Porphyrin and chlorophyll metabolism in Homo sapiens
Subsystem of Generic genome-scale metabolic model of Homo sapiens (vttresearch/Comp2GPR), a genome-scale metabolic model of Homo sapiens. It holds 11 reactions and 15 genes.
The model file names no subsystems; reactions are grouped by the subsystem or pathway that their identifiers have in BiGG, VMH, KEGG or MetaCyc, so a group may be only a fragment of its pathway.

1. Uroporphyrinogen I Carboxy-Lyase, EC 4.1.1.37
   4 H+ + uroporphyrinogen I <-> 4 CO2 + coproporphyrinogen I  (extracellular)
   Genes: UROD
   Evidence: PMID 17360334

2. Fe(II):oxygen oxidoreductase, EC 1.16.3.1
   4 Fe2+ + 4 H+ + O2 -> 4 Fe3+ + 2 H2O  (extracellular)
   Genes: CP or HPS3 or FXN or FTH1 or FTMT
   Evidence: PMID 16405854, 2154449, 9162052, 9722559

3. Cytochrome c apocytochrome-c-lyase, EC 4.4.1.17
   apocytochrome-C + heme -> cytochrome-C  (mitochondria)
   Genes: HCCS

4. uroporphyrinogen I hydrolysis
   H2O + uroporphyrinogen I <-> hydroxymethylbilane  (cytosol)

5. Uroporphyrinogen I carboxy-lyase, EC 4.1.1.37
   4 H+ + uroporphyrinogen I -> 4 CO2 + coproporphyrinogen I  (cytosol)
   Genes: UROD
   Evidence: PMID 17360334

6. L-glutamate:tRNA(Glu) ligase (AMP-forming), EC 6.1.1.17
   ATP + glutamate + tRNA(glu) -> AMP + L-glutamyl-tRNA(glu) + PPi  (cytosol)
   Genes: EPRS1

7. ATP:cob(I)alamin Co-beta-adenosyltransferase, EC 2.5.1.17
   cob(II)alamin + NADH <-> cob(I)alamin + H+ + NAD+  (mitochondria)
   Genes: MMAB or MMAA

8. Ferroxidase, EC 1.16.3.1
   4 Fe2+ + 4 H+ + O2 -> 4 Fe3+ + 2 H2O  (cytosol)
   Genes: HEPH
   Note: https://books.google.se/books/about/Advanced_Nutrition_and_Human_Metabolism.html?id=6CBrPX8oIX8C Sareen S. Gropper, Jack L. Smith, James L. Groff (2009) Advanced nutrition and human metabolism, Wadsworth cengage learning, 5th edition, page 472-476.

9. heme oxygenase (biliverdin-producing) (hemoglobin), EC 1.14.14.18
   3 FADH2 + 2 H+ + hemoglobin + 3 O2 -> biliverdin + CO + 3 FAD + Fe3+ + globin + 3 H2O  (cytosol)
   Genes: HMOX1 or HMOX2

10. Bilirubin:NAD+ oxidoreductase, EC 1.3.1.24
   biliverdin + H+ + NADH -> bilirubin + NAD+  (cytosol)
   Genes: BLVRB or BLVRA

11. globin to hemoglobin conversion
   globin + heme -> hemoglobin  (cytosol)

Genes: UROD, CP, HPS3, FXN, FTH1, FTMT, HCCS, HMOX1, HMOX2, BLVRB, BLVRA, EPRS1, MMAB, MMAA, HEPH